One subsystem of SYNPD (opencobra/COBRA.papers), a genome-scale metabolic model of Homo sapiens: 15 reactions.

reaction | equation | compartment | EC | gene rule | PMID
N-Acetylneuraminate Nuclear Import | N-Acetylneuraminate [cytosol] => N-Acetylneuraminate [nucleus] | several | - | - | -
ATP Diffusion in Nucleus | ATP [cytosol] <=> ATP [nucleus] | several | - | - | -
Transport of Cytidine-5'-Monophosphate-N-Acetyl-Beta-Neuraminate, Nuclear | Cytidine-5'-Monophosphate-N-Acetyl-Beta-Neuraminate [nucleus] => Cytidine-5'-Monophosphate-N-Acetyl-Beta-Neuraminate [cytosol] | several | - | - | -
Transport of CTP (Diffusion), Nuclear | Cytidine-5'-Triphosphate [cytosol] <=> Cytidine-5'-Triphosphate [nucleus] | several | - | - | -
H2O Transport, Nuclear | H2O [nucleus] <=> H2O [cytosol] | several | - | - | -
Inositol 1, 4-Bisphosphate Nuclear Transport (Diffusion) | (1R,2R,3R,4R,5R,6S)-2,3,5,6-Tetrahydroxy-4-(Phosphonatooxy)Cyclohexyl Phosphate [cytosol] <=> (1R,2R,3R,4R,5R,6S)-2,3,5,6-Tetrahydroxy-4-(Phosphonatooxy)Cyclohexyl Phosphate [nucleus] | several | - | - | -
Transport of NAD, Nuclear Through Pores | NAD+ [nucleus] <=> NAD+ [cytosol] | several | - | - | -
Transport of Nicotinamide Ribotide, Nuclear through Pore | Nicotinamide Ribotide [cytosol] <=> Nicotinamide Ribotide [nucleus] | several | - | - | -
Phosphatidylinositol Nuclear Transport (Diffusion) | 1-Phosphatidyl-1D-Myo-Inositol [cytosol] <=> 1-Phosphatidyl-1D-Myo-Inositol [nucleus] | several | - | - | -
Phosphatidylinositol 4, 5-Bisphosphate Nuclear Transport (Diffusion) | Phosphatidylinositol 4,5-Bisphosphate [cytosol] <=> Phosphatidylinositol 4,5-Bisphosphate [nucleus] | several | - | - | -
Phosphatidylinositol 4-Phosphate Nuclear Transport (Diffusion) | 1-Phosphatidyl-1D-Myo-Inositol 4-Phosphate [cytosol] <=> 1-Phosphatidyl-1D-Myo-Inositol 4-Phosphate [nucleus] | several | - | - | -
Phosphate Transport, Nuclear | Orthophosphate [nucleus] <=> Orthophosphate [cytosol] | several | - | - | -
Transport Reaction | Diphosphate [cytosol] <=> Diphosphate [nucleus] | several | - | - | -
HMR 1095 | H+ [cytosol] <=> H+ [nucleus] | several | - | - | -
HMR 9674 | Diglyceride [nucleus] => Diglyceride [cytosol] | several | - | - | -

Subsystem: Transport, nuclear